Cysteine Metabolism in an organism or community that the file does not name
Subsystem of iAK692_autotrophy.xml (MEWorkbench/biocomponents), a genome-scale metabolic model of an organism or community that the file does not name. It holds 9 reactions and 12 genes.

- Cys-Gly + H2O → L-cysteine + glycine in the cytosol. SP0103 (EC 3.4.11.2), encoded by SPLC1_S530160 or SPLC1_S101590. Closed in the default model.
- L-serine + acetyl-CoA ⇌ O-acetyl-L-serine + CoA in the cytosol. SP0136 (EC 2.3.1.30), encoded by SPLC1_S533290 or SPLC1_S041260.
- O-acetyl-L-serine + H2S → L-cysteine + acetate + H+ in the cytosol. SP0137 (EC 2.5.1.47), encoded by SPLC1_S560160 or SPLC1_S533280 or SPLC1_S102050.
- SO4 + ATP → adenosine-5'-phosphosulfate + diphosphate in the cytosol. SP0138 (EC 2.7.7.4), encoded by SPLC1_S590610.
- adenosine-5'-phosphosulfate + ATP → phosphoadenosine-5'-phosphosulfate + ADP + H+ in the cytosol. SP0139 (EC 2.7.1.25), encoded by SPLC1_S171100.
- reduced glutaredoxin + phosphoadenosine-5'-phosphosulfate → oxidized glutaredoxin + 2 H+ + adenosine-3',5'-bisphosphate + SO3 in the cytosol. SP0102 (EC 1.8.4.8), encoded by SPLC1_S590650.
- adenosine-3',5'-bisphosphate + H2O ⇌ AMP + phosphate in the cytosol. SP0659 (EC 3.1.3.7), encoded by SPLC1_S380120.
- phosphoadenosine-5'-phosphosulfate + reduced thioredoxin → 2 H+ + adenosine-3',5'-bisphosphate + SO3 + oxidized thioredoxin in the cytosol. SP0140 (EC 1.8.4.8), encoded by SPLC1_S590650.
- S-adenosyl-L-homocysteine + H2O → L-homocysteine + adenosine in the cytosol. SP0587 (EC 3.3.1.1), encoded by SPLC1_S201180.

Genes: SPLC1_S590650, SPLC1_S530160, SPLC1_S101590, SPLC1_S533290, SPLC1_S041260, SPLC1_S560160, SPLC1_S533280, SPLC1_S102050, SPLC1_S590610, SPLC1_S171100, SPLC1_S201180, SPLC1_S380120